androgen biosynthesis in Brevundimonas naejangsanensis
Subsystem of Brevundimonas-naejangsanensis (paromita98/RECONSTRUCTION-OF-GENOME-SCALE-METABOLIC-MODEL), a genome-scale metabolic model of Brevundimonas naejangsanensis. It holds 4 reactions.

1. 5alpha-pregnane-3,20-dione:NADP+ 5-oxidoreductase (rxn01583_c0), EC 1.3.1.22, 1.3.1.4, 1.3.1.30
   H+ + NADPH + Progesterone => NADP + 5alpha-Pregnane-3,20-dione  (cytosol)
   KEGG R02208; MetaNetX MNXR107374

2. 5alpha-cholestan-3-one:NADP+ delta4-oxidoreductase (rxn01901_c0), EC 1.3.1.22, 1.3.1.4, 1.3.1.30
   H+ + NADPH + Cholestenone => NADP + 5alpha-Cholestan-3-one  (cytosol)
   KEGG R02610; MetaNetX MNXR107614

3. 4,5alpha-dihydrocortisone:NADP+ delta4-oxidoreductase (rxn02069_c0), EC 1.3.1.22, 1.3.1.4, 1.3.1.30
   H+ + NADPH + Cortisone => NADP + 4,5alpha-Dihydrocortisone  (cytosol)
   KEGG R02892; MetaNetX MNXR107805

4. 5alpha-Dihydrodeoxycorticosterone:NADP+ 5-oxidoreductase (rxn14322_c0), EC 1.3.1.22, 1.3.1.4, 1.3.1.30
   H+ + NADPH + DOC => NADP + Allopregnane-21-ol-3,20-dione  (cytosol)
   KEGG R08954; MetaNetX MNXR112444